1262792.0 (lanl/friendlyNets): Galactose metabolism
Organism: Clostridium sp. CAG:299
10 reactions and 11 genes.
The model file names no subsystems; reactions are grouped by the subsystem or pathway that their identifiers have in BiGG, VMH, KEGG or MetaCyc, so a group may be only a fragment of its pathway.

1. UDPglucose 4-epimerase (rxn00214_c0), EC 5.1.3.2
   UDP-glucose ⇌ UDP-galactose  (cytosol)
   Genes: CDD39791.1 or CDD39394.1

2. UDP-D-galactopyranose furanomutase (rxn00358_c0), EC 5.4.99.9
   UDP-galactose ⇌ UDP-D-galacto-1,4-furanose  (cytosol)
   Genes: CDD38201.1

3. UDPglucose:alpha-D-galactose-1-phosphate uridylyltransferase (rxn00701_c0), EC 2.7.7.12
   UDP-glucose + D-Galactose 1-phosphate ⇌ UDP-galactose + Glucose-1-phosphate  (cytosol)
   Genes: CDD38105.1

4. Protein-N(pai)-phosphohistidine:sugar N(pai)-phosphotransferase (rxn06934_c0), EC 2.7.1.69
   Dulcose + Protein N-pros-phosphohistidine ⇌ Galactitol 1-phosphate + Protein histidine  (cytosol)
   Genes: CDD40295.1 or CDD40295.1 or CDD40295.1

5. Galactitol-1-phosphate:NAD oxidoreductase (rxn03856_c0), EC 1.1.1.-, 1.1.1.251
   NAD + Galactitol 1-phosphate ⇌ NADH + H+ + D-Tagatose 6-phosphate  (cytosol)
   Genes: CDD43955.1

6. ATP:D-tagatose-6-phosphate 1-phosphotransferase (rxn02314_c0), EC 2.7.1.11, 2.7.1.144, 2.7.1.56
   D-Tagatose 6-phosphate + ATP → D-Tagatose 1,6-biphosphate + ADP + H+  (cytosol)
   Genes: CDD45240.1 or CDD44077.1

7. D-tagatose 1,6-bisphosphate D-glyceraldehyde-3-phosphate-lyase (glycerone-phosphate-forming) (rxn00787_c0), EC 4.1.2.40
   D-Tagatose 1,6-biphosphate ⇌ Glycerone-phosphate + Glyceraldehyde3-phosphate  (cytosol)
   Genes: CDD39456.1

8. N-Acetyl-D-galactosamine 6-phosphate amidohydrolase (rxn03504_c0), EC 3.5.1.25
   N-Acetyl-D-galactosamine 6-phosphate + H2O ⇌ D-Galactosamine 6-phosphate + Acetate  (cytosol)
   Genes: CDD45525.1

9. ATP:D-galactose 1-phosphotransferase (rxn00808_c0), EC 2.7.1.6
   ATP + Galactose → ADP + H+ + D-Galactose 1-phosphate  (cytosol)
   Genes: CDD42396.1

10. UTP:alpha-D-galactose-1-phosphate uridylyltransferase (rxn00355_c0), EC 2.7.7.10
   D-Galactose 1-phosphate + UTP → PPi + UDP-galactose  (cytosol)
   Genes: CDD38105.1